One subsystem of Generated by homology with MetaCyc database (JunGeng/Microbiota-D3), a genome-scale metabolic model of Lachnospiraceae bacterium 1 4 56FAA: 3 reactions and 3 genes.

1. tRNA-guanine transglycosylase, EC 2.4.2.29
   preQ1 + 16S rRNA guanine -> guanine + a 7-aminomethyl-7-deazaguanine at position 34 of a tRNA containing GUN anticodon  (system)
   Genes: WP_009266317.1

2. tRNA preQ134 S-adenosylmethionine ribosyltransferase-isomerase, EC 2.4.99.17
   S-Adenosyl-L-methionine + a 7-aminomethyl-7-deazaguanine at position 34 of a tRNA containing GUN anticodon -> adenine + L-methionine + H+ + a tRNA epoxyqueuosine  (system)
   Genes: WP_009267619.1

3. epoxyqueuosine reductase, EC 1.17.99.6
   A(H2) + a tRNA epoxyqueuosine -> an oxidized electron carrier + H2O + a queuosine34 in tRNA  (system)
   Genes: WP_009267628.1

Subsystem: queuosine biosynthesis